Quorum sensing - Mycoplasmoides gallisepticum R(high)
KEGG pathway mgh02024
Organism: Mycoplasmoides gallisepticum R(high) (Prokaryotes > Bacteria > Mycoplasmatota > Mycoplasmoides)
Projected from a reference pathway through KEGG orthologs, so not all of it need apply to this organism.
Class: Cellular Processes > Cellular community - prokaryotes

Quorum sensing (QS) is a regulatory system that allows bacteria to share information about cell density and adjust gene expression accordingly. All QS bacteria produce and release chemical signal molecules called autoinducers (AIs) that increase in concentration as a function of cell density. The most commonly studied AIs belong to one of the following three categories: acylated homoserine lactones, also referred to as AI-1, used by Gram-negative bacteria; peptide signals, used by Gram-positive bacteria; and AI-2, used by both Gram-negative and Gram-positive bacteria. QS can be divided into at least 4 steps: production of AIs by the bacterial cell; release of AIs, either actively or passively, into the surrounding environment; recognition of AIs by specific receptors; and leading to changes in gene regulation once they exceed a threshold concentration. The processes controlled by QS include virulence, competence, conjugation, antibiotic production, motility, sporulation, and biofilm formation.

Genes:
- secA (MGAH_0670): protein translocase subunit secA [K03070; EC 7.4.2.8]
- secE (MGAH_0474): preprotein translocase subunit SecE [K03073]
- MGAH_0122: preprotein translocase subunit SecG [K03075]
- secY (MGAH_0740): preprotein translocase subunit SecY [K03076]
- ffh (MGAH_1143): signal recognition particle protein Ffh [K03106; EC 3.6.5.4]
- ftsY (MGAH_0919): fused signal recognition particle receptor [K03110]
- yidC (MGAH_0631): YidC/Oxa1 family membrane protein insertase [K03217]
- dppF (MGAH_0218): oligopeptide transport system ATP-binding protein [K10823]
- dppF (MGAH_0230): oligopeptide transport system ATP-binding protein [K10823]
- MGAH_0954: SecD/SecF fusion protein [K12257]
- oppA_2 (MGAH_0237): oligopeptide transport system substrate-binding protein [K15580]
- dppB (MGAH_0224): oligopeptide transport system permease protein [K15581]
- dppB (MGAH_0235): oligopeptide transport system permease protein [K15581]
- MGAH_0221a: oligopeptide transport system permease protein [K15582]
- dppC (MGAH_0234): oligopeptide transport system permease protein [K15582]
- dppD (MGAH_0220): oligopeptide transport system ATP-binding protein [K15583]
- dppD (MGAH_0232): oligopeptide transport system ATP-binding protein [K15583]
